Ruminococcus torques ATCC 27756 (Venkateshwaran-32/microbiome_butyrate_production_research-): Unassigned
Organism: [Ruminococcus] torques ATCC 27756
4 reactions and 4 genes.

reaction | equation | compartment | EC | gene rule | PMID
Oxaloacetate Decarboxylase | H+ + Oxaloacetate -> CO2 + pyruvate | cytoplasm | 1.1.1.38, 1.1.1.40, 4.1.1.-, 4.1.1.3 | 411460.6.peg.118 and 411460.6.peg.119 | -
ATP:(R)-Glycerate 3-Phosphotransferase Ec:2.7.1.31 | ATP + D-glycerate -> 3-Phospho-D-glycerate + ADP + H+ | cytoplasm | 2.7.1.31 | 411460.6.peg.1005 | -
Isocitrate:NADP+ Oxidoreductase (Decarboxylating) Ec:1.1.1.42 | Isocitrate + NADP+ <-> oxalatosuccinate(3-) + H+ + NADPH | cytoplasm | 1.1.1.42 | 411460.6.peg.1161 | -
Oxalosuccinate:NADP+ Oxidoreductase (Decarboxylating) Ec:1.1.1.42 | oxalatosuccinate(3-) + H+ -> 2-Oxoglutarate + CO2 | cytoplasm | 1.1.1.42 | 411460.6.peg.1161 | -